One subsystem of iVcul (maureencarey/paradigm), a genome-scale metabolic model of an organism or community that the file does not name: 7 reactions and 3 genes.
The model file names no subsystems; reactions are grouped by the subsystem or pathway that their identifiers have in BiGG, VMH, KEGG or MetaCyc, so a group may be only a fragment of its pathway.

- ATP + H+ + Sulfate => Adenosine 5'-phosphosulfate + Diphosphate in the cytoplasm. Sulfate adenylyltransferase (EC 2.7.7.4), no gene assigned.
- AMP + H2O + H+ => IMP + Ammonium in the cytoplasm. Adenosine monophosphate deaminase (EC 3.5.4.6, 3.5.4.17), no gene assigned.
- ATP + DIDP; 2'-deoxyinosine-5'-diphosphate(3-) => ADP + DITP(4-) in the cytoplasm. Nucleoside-diphosphate kinase (ATP dIDP) (EC 2.7.4.6), no gene assigned.
- DAMP + DATP => 2 DADP in the cytoplasm. Adenylate kinase (d form), no gene assigned.
- P1,P3-Bis(5'-adenosyl) triphosphate + H2O => ADP + AMP + 2 H+ in the cytoplasm. Dinucleosidetriphosphatase (EC 3.6.1.29), encoded by VCUG_00805 or VCUG_01881.
- H2O + IDP => H+ + IMP + Phosphate in the extracellular. Nucleoside-diphosphatase (IDP), extracellular (EC 3.6.1.64, 3.6.1.6, 3.6.1.5), encoded by VCUG_01570.
- H2O + IDP => H+ + IMP + Phosphate in the cytoplasm. IDP-apyrase (EC 3.6.1.64, 3.6.1.6, 3.6.1.5), encoded by VCUG_01570.

Subsystem: Nucleotides